Exchange and demand reactions in an organism or community that the file does not name
Subsystem of SRR9220127.asm1 (Gibbons-Lab/2021_microbiome_course_data), a genome-scale metabolic model of an organism or community that the file does not name. It holds 459 reactions.

Boundary reactions, cytosol, leaves the system: 2-Octaprenyl-6-hydroxyphenol; P-Cresol; Heme O C49H56FeN4O5; Lipoate (protein bound); Siroheme.
Boundary reactions, extracellular space, both ways: (R)-Propane-1,2-diol; (S)-Propane-1,2-diol; 1,4-alpha-D-glucan; 1,5-Diaminopentane; 2',3'-Cyclic AMP; 2',3'-Cyclic CMP; 2',3'-Cyclic GMP; 2',3'-Cyclic UMP; 2,3-diaminopropionate; 2,5-diketo-D-gluconate; Meso-2,6-Diaminoheptanedioate; 2-Aminoethylphosphonate; 2-Dehydro-3-deoxy-D-gluconate; 2 Hydroxymethyl phenol; N 2 methyl 3 5 dinitrophenyl 4 methyl 3 5 dinitroaniline; 2 methylpropanoic acid; D-Glycerate 2-phosphate; 3,4-Dihydroxyphenylacetaldehyde; N N bis 3 5 dinitrotolyl amine; 3 AMP; 3 CMP; Guanosine 3 phosphate; 3 Hydroxy 4 acetylthiobutanoic acid; 3-hydroxycinnamic acid; 3 Hydroxyphenylacetic acid C8H8O3; 3-(3-hydroxy-phenyl)propionate; 3-Methylbutanoic acid; 3 methylbutanoic acid; 3-Oxoadipate; 3-Phospho-D-glycerate; 3 UMP; 4-Aminobutanoate; 4-aminobenzoyl-glutamate; 4-Amino-5-hydroxymethyl-2-methylpyrimidine; 4-Hydroxybenzoate; 4 Hydroxyphenylacetic acid C8H8O3; 4-Hydroxyphenylacetaldehyde; 4-Hydroxyphenylacetate; 4-Hydroxy-L-threonine; 5-Dehydro-D-gluconate; 5'-deoxyribose; 5-Methylthio-5-deoxy-D-ribulose 1-phosphate; 5-Methylthio-D-ribose; 6 Aminopenicillanic acid; 6 acetylthiohexanoic acid; L-alanine-D-glutamate-meso-2,6-diaminoheptanedioate-D-alanine; L-alanine-D-glutamate-meso-2,6-diaminoheptanedioate; L-alanine-D-glutamate; L-alanine-L-glutamate; Alpha L Arabinan; Acetate; Acetoacetate; Acetaldehyde; N-Acetyl-D-galactosamine 1-phosphate; N-Acetyl-D-galactosamine; N-Acetyl-D-glucosamine 1-phosphate; N-Acetyl-D-glucosamine; N-Acetyl-D-mannosamine; N-Acetylmuramate; N-Acetylneuraminate; Cis-Aconitate; O-Acetyl-L-serine; R Acetoin; Adenine; Adenosine; Agmatine; Aminoimidazole-riboside; 2-Oxoglutarate; Beta-Alanine; Ala L asp L; Ala L glu L; Ala-L-Thr-L; D-Alanine; L-Alanine; Ala-Gln; Ala-His; Ala-Leu; D-Alanyl-D-alanine; L-alanylglycine; L alaninylhistidine; L alaninylleucine; L alaninylthreonine; L alaninyltryptophan; D-Allose; Allantoin; AMP; N-Acetyl-D-glucosamine(anhydrous)N-Acetylmuramic acid; D Arabinose; L-Arabinose; Alpha-L-Arabinan (3 subunits); Arbutin; L-Arginine; L-Ascorbate; L-Asparagine; Arsenite; Arsenate; L-Aspartate; Biotin; Butyrate (n-C4:0); Butanesulfonate; Butanesulfonate; Benzoate; Benzyl alcohol; Calcium; L-Carnosine; Cellobiose; Cys Gly; Choline; Choline sulfate; N,N'-diacetylchitobiose; Citrate; Chloride; CMP; CO2; Carbon monoxide; Co2+; Coprogen; Coprogen unloaded (no Fe(III)); Creatine cytosol; L-Carnitine; Cytosine; Crotonobetaine; Copper; Cu+; Hydrogen cyanide; Cyanate; D-Cysteine; L-Cysteine; Cytidine; Diacetylchitobiose; Deoxyadenosine; DAMP; Decanoate (n-C10:0); DCMP; Deoxycytidine; Dodecanoate (n-C12:0); DGMP; Deoxyguanosine; Dihydroxyacetone; DIMP C10H12N4O7P; Deoxyinosine; Dimethyl sulfide; Dimethyl sulfoxide; Dopamine; Deoxyribose; DTMP; DUMP; Deoxyuridine; 1-deoxy-D-xylulose; Enterochelin.
Boundary reactions, extracellular space, both ways: Ethanolamine; Ethanesulfonate; Ethanesulfonate; Ethanol; D-Fructose 6-phosphate; Flavin adenine dinucleotide oxidized; Formaldehyde; Fe2+; Iron (Fe3+); Fe(III)dicitrate; 2-3-dihydroxybenzoylserine trimer-Fe-III; Ferric 2,3-dihydroxybenzoylserine; Fe(III)hydroxamate; Fe(III)hydoxamate, unloaded; Ferrypyoverdine P putida KT2440 specific; Fe-enterobactin; Generic ferrioxamine-Fe-III; Ferroxamine minus Fe(3); FMN C17H19N4O9P; Folate; Formate; Formamide; D-Fructose; D-Fructuronate; L-Fucose; Fumarate; D-Glucose 1-phosphate; Sn-Glycero-3-phosphocholine; Sn-Glycero-3-phosphoethanolamine; Glycerophosphoglycerol; Sn-Glycero-3-phospho-1-inositol; Glycerophosphoserine; D-Glucose 6-phosphate; Alpha-D-Galactose 1-phosphate; Beta D-Galactose; D-Galactose; D Galactosamine C6H13NO5; D-Galactarate; D-Galactonate; L-Galactonate; D Galactarate; Galactomannan(n=4 repeat units mannose, alpha-1,4 man); Galactomannan(n=6 repeat units mannose, alpha-1,4 man); Galactitol; D-Galacturonate; D-Glucosamine 6-phosphate; D-Glucosamine; GDP; D-Glucose; Alpha D-glucose; Glucomannan (n=4 repeat units, glc beta-1,4 man); Glucomannan (n=6 repeat units, glc beta-1,4 man); D-Gluconate; D-Glucarate; D-Glucuronate 1-phosphate; D-Glucuronate; L-Glutamine; L-Glutamate; Beta-1,3/1,4-glucan (Barley, n=4, Glc beta1->3,4 Glc); Beta-1,3/1,4-glucan (Barley, n=6, Glc beta1->3,4 Glc); Gly asn L; Gly asp L; Gly-Cys; Glycine; Gly-Gln; Gly glu L; Gly-Leu; Gly-Met; Gly-Phe; Gly pro L C7H12N2O3; Gly-Tyr; D-Glyceraldehyde; Glycine betaine; Glycerol 2-phosphate; Glycerol 3-phosphate; (R)-Glycerate; Glycerol; Glycolate; L glycinylglutamine; L glycinylglutamate; Glycylglycine; Glycine-glycine-glutamine tripeptide; L Glycinylmethionine; Glycylphenylalanine; L glycinylserine; GMP; Guanosine; Oxidized glutathione; Reduced glutathione; GTP; Guanine; Hydrogen; Hydrogen peroxide; H2O; Hydrogen sulfide; H+; Hydroxylamine; Bicarbonate; Hexadecanoate (n-C16:0); Hexadecenoate (n-C16:1); Hexanesulfonate; L-Histidine; L histidinylglycine; L histidinylhistidine; L-Homoserine; Heptanoate; Hydroquinone; Hexanoate (n-C6:0); Hypoxanthine; Isobutyrate; Isobutanol; Isocitrate; L-Idonate; L-Isoleucine; IMP; Indole 3 acetate; Indole; Myo-Inositol; Inosine; Isethionic acid; Iron bound extracellular staphyloferrin A; Iron bound extracellular staphyloferrin B; Isethionate; Potassium; D-Lactate; L-Lactate; Lactose; L-Leucine; Leucylleucine; Lipoate; Laminaribiose; Linoleic acid (all cis C18:2) n-6; L-Lysine; Lysine-glutamine-glycine tripeptide; L-Lyxose; M-Xylene; Alpha Methyl D glucoside; D-Malate; L-Malate; Maltose; Maltoheptaose; Maltohexaose; Maltopentaose; Maltotriose; Maltotetraose; D-Mannose 6-phosphate; D-Mannose; 2(alpha-D-Mannosyl)-D-glycerate; Mannotetraose; Beta Methylglucoside.
Boundary reactions, extracellular space, both ways: Melibiose; Methanol; Met L ala L C8H16N2O3S; D-Methionine; L-Methionine; 1-O-methyl-Beta-D-glucuronate; L methionine R oxide; L Methionine S oxide; L-methionine-R-sulfoxide; L-Methionine Sulfoxide; Magnesium; Myo-Inositol hexakisphosphate; S-Methyl-L-methionine; Manganese; D-Mannitol; Molybdate; Methanesulfonate; (2R,4S)-2-methyl-2,3,3,4-tetrahydroxytetrahydrofuran; Nitrogen; Nitrous oxide; Nicotinate; Ammonium; NMN; Nitrite; Nitrate; Nitric oxide; Nonanoate; O2; Superoxide anion; Oxaloacetate; Octadecanoate (n-C18:0); Octadecenoate (n-C18:1); Octanoate (n-C8:0); D-Ornithine; L Ornithine; Ornithine; Orotate; Oxalate; P-methyltoluene; Phenylacetic acid; Phenylacetaldehyde; Phenylethyl alcohol; Phenethylamine; Penicillin G C16H18N2O4S; Pentanesulfonate; Phosphoenolpyruvate; L-Phenylalanine; 10 Phenyldecanoic acid; 7 Phenylheptanoic acid; 6 Phenylhexanoic acid; Protoheme; 9 Phenylnonanoic acid; 8 Phenyloctanoic acid; 5 phenylvaleric acid; Phosphate; (R)-Pantothenate; Propionate (n-C3:0); Propanal; Phosphonate; Diphosphate; 1-Propanol; Phenylpropanoate; Phosphonate; L-Proline; L-Prolinylglycine; Proline-histidine-glutamine tripeptide; O-Phospho-L-serine; Pseudouridine; Pentanoate; Putrescine; Petroselaidic acid; Pyridoxamine; Pyridoxal; Pyridoxine; Pyoverdine P putida specific; Pyruvate; Quinate; Alpha-D-Ribose 5-phosphate; Raffinose; D-Ribose; Riboflavin C17H20N4O6; L-Rhamnose; N Ribosylnicotinamide; Sulfur; Salmochelin-S4; Salmochelin-S4-Fe-III; Salicin; D-Sorbitol; Selenate; D-Serine; L-Serine; Serine-glutamine-glycine tripeptide; Siroheme; Shikimate; Selenite; Sulfite; Sulfate; Spermidine; Staphyloferrin A; Staphyloferrin B; Succinate; Sucrose; Sulfoacetate; Sulfoacetate; D-Tagatose; D-tartrate; L-tartrate; Taurine; Thiocyanate; Tetrathionate; Tagatose; Thiamin; L-Threonine; L-Threonine O-3-phosphate; Thymine; Thymidine; Trimethylamine; Trimethylamine N-oxide; 2 4 6 Trinitrotoluene; Toluene; Trehalose; L-Tryptophan; Thiosulfate; Tetradecanoate (n-C14:0); Tetradecenoate (n-C14:1); Trithionate; Tyramine; L-Tyrosine; Phosphotyrosine; UDP-N-acetyl-D-glucosamine; Undecaprenyl diphosphate; Undecaprenyl phosphate; UDP-N-acetyl-D-galactosamine; UDPglucose; UDPgalactose; UDP-D-glucuronate; UMP; Uracil; Urate; Urea; Uridine; Vaccenic acid; D Valine; L-Valine; Xanthine; Xanthosine 5'-phosphate; Xanthosine; Xylotriose; D-Xylose; Xylan (4 backbone units, 1 glcur side chain).
Boundary reactions, extracellular space, both ways: Xylan (8 backbone units, 2 glcur side chain); Xylobiose; L-Xylulose; Zinc.